Pathway: Pathogenic Escherichia coli infection - Yersinia pseudotuberculosis EP2/+
KEGG pathway ypr05130
Organism: Yersinia pseudotuberculosis EP2/+ (Prokaryotes > Bacteria > Enterobacteria > Yersinia)
Derived from the reference map by orthology, which does not show that the pathway is active here.
Class: Human Diseases > Infectious disease: bacterial

## Genes
- gap (BZ20_27): glyceraldehyde-3-phosphate dehydrogenase, type I [K00134; EC 1.2.1.12]
- eprI (BZ20_1795): type III secretion apparatus needle protein [K03221]
- eprI (BZ20_4202): type III secretion apparatus needle protein [K03221]
